AGORA2 Actinomyces johnsonii F0510: Alanine and aspartate metabolism
Organism: Actinomyces johnsonii F0510
7 reactions and 7 genes.

reaction | equation | compartment | EC | gene rule | PMID
ALAR: Alanine Racemase | L-alanine <-> D-alanine | cytosol | 5.1.1.1 | HMPREF1549_RS04790 | -
ALAALA: D-alanine--D-alanine ligase (EC 6.3.2.4) | 2 D-alanine + ATP -> ADP + D-Alanyl-D-alanine + H+ + phosphate | cytosol | 6.3.2.4 | - | -
ARGSS: Argininosuccinate Synthase | L-aspartate + ATP + L-citrulline -> AMP + N(omega)-(L-Arginino)succinate + H+ + Diphosphate | cytosol | 6.3.4.5 | HMPREF1549_RS09490 | -
ARGSL: Argininosuccinate Lyase | N(omega)-(L-Arginino)succinate <-> L-arginine + Fumarate | cytosol | 4.3.2.1 | HMPREF1549_RS09500 | -
ASNS1: Asparagine Synthase (Glutamine-Hydrolysing) | L-aspartate + ATP + L-glutamine + H2O -> AMP + L-asparagine + L-glutamate + H+ + Diphosphate | cytosol | 6.3.5.4 | HMPREF1549_RS04680 | -
ASPTA: Aspartate Transaminase | 2-Oxoglutarate + L-aspartate <-> L-glutamate + Oxaloacetate | cytosol | 2.6.1.1 | HMPREF1549_RS05470 or HMPREF1549_RS02845 | -
ASPT: L-aspartase | L-aspartate -> Fumarate + Ammonium | cytosol | 4.3.1.1 | HMPREF1549_RS02880 | -